AGORA 1.03 Erysipelotrichaceae bacterium sp. 3_1_53: Vitamin B2 metabolism
Organism: Erysipelotrichaceae bacterium sp. 3_1_53
12 reactions and 14 genes.

1. 3,4-Dihydroxy-2-butanone-4-phosphate synthase (DB4PS), EC 4.1.99.12
   D-ribulose 5-phosphate(2-) → 3,4-dihydroxy-2-butanone 4-phosphate + Formate + H+  (cytosol)
   Genes: 658659.3.peg.4675 or 658659.3.peg.625

2. riboflavin synthase (RBFSa), EC 2.5.1.78, 2.5.1.9
   4-(1-D-Ribitylamino)-5-aminouracil + 3,4-dihydroxy-2-butanone 4-phosphate → 6,7-Dimethyl-8-(1-D-ribityl)lumazine + 2 H2O + phosphate  (cytosol)
   Genes: (658659.3.peg.4673 and 658659.3.peg.4674) or 658659.3.peg.626

3. riboflavin synthase (RBFSb), EC 2.5.1.9
   2 6,7-Dimethyl-8-(1-D-ribityl)lumazine → 4-(1-D-Ribitylamino)-5-aminouracil + Riboflavin  (cytosol)
   Genes: 658659.3.peg.4676 or 658659.3.peg.624

4. Riboflavin Kinase (RBFK), EC 2.7.1.26
   ATP + Riboflavin → ADP + FMN + H+  (cytosol)
   Genes: 658659.3.peg.1164

5. FMN Adenylyltransferase (FMNAT), EC 2.7.7.2
   ATP + FMN + H+ → FAD + Diphosphate  (cytosol)
   Genes: 658659.3.peg.1164

6. FMN reductase (FMNRx2), EC 1.5.1.-, 1.5.1.38, 1.5.1.39
   FMN + H+ + NADPH → Reduced FMN + NADP+  (cytosol)
   Genes: 658659.3.peg.605

7. GTP cyclohydrolase II (GTPCII)
   GTP + 3 H2O → 2,5-Diamino-6-hydroxy-4-(5-phosphoribosylamino)-pyrimidine + Formate + 2 H+ + Diphosphate  (cytosol)
   Genes: 658659.3.peg.4675 or 658659.3.peg.625

8. diaminohydroxyphosphoribosylaminopyrimidine deaminase (DHPPDA)
   2,5-Diamino-6-hydroxy-4-(5-phosphoribosylamino)-pyrimidine + H2O + H+ → 5-Amino-6-(5-phosphoribosylamino)uracil + Ammonium  (cytosol)
   Genes: 658659.3.peg.4677 or (658659.3.peg.622 and 658659.3.peg.623) or (658659.3.peg.622 and 658659.3.peg.623)

9. 5-amino-6-(5-phosphoribosylamino)uracil reductase (APRAUR), EC 1.1.1.193
   5-Amino-6-(5-phosphoribosylamino)uracil + H+ + NADPH → 5-Amino-6-(5-phosphoribitylamino)uracil + NADP+  (cytosol)
   Genes: 658659.3.peg.4677 or (658659.3.peg.622 and 658659.3.peg.623)

10. pyrimidine phosphatase (PMDPHT), EC 3.1.3.-, 3.1.3.104
   5-Amino-6-(5-phosphoribitylamino)uracil + H2O → 4-(1-D-Ribitylamino)-5-aminouracil + phosphate  (cytosol)

11. GTP diphosphokinase (GTPDPK), EC 2.7.6.5
   ATP + GTP → AMP + Guanosine 3-diphosphate 5-triphosphate + H+  (cytosol)
   Genes: 658659.3.peg.1119

12. 5-Nucleotidase (dTMP) (NTD5_a), EC 3.1.3.35, 3.1.3.5, 3.1.3.89
   H2O + NMN → phosphate + N-Ribosylnicotinamide  (cytosol)
   Genes: 658659.3.peg.1169